Cholesterol metabolism in Enterococcus faecium EnGen0308
Subsystem of AGORA2 Enterococcus faecium EnGen0308, a genome-scale metabolic model of Enterococcus faecium EnGen0308, version 2.01. It holds 5 reactions and 5 genes.

reaction | equation | compartment | EC | gene rule | PMID
DMATT: Dimethylallyltranstransferase | Dimethylallyl diphosphate + Isopentenyl diphosphate => Geranyl diphosphate + Diphosphate | cytosol | 2.5.1.1 | unknown genes and UK5_RS03685 | -
GRTT: Geranyltranstransferase | Geranyl diphosphate + Isopentenyl diphosphate => Farnesyl diphosphate + Diphosphate | cytosol | 2.5.1.10 | (UK5_RS03685 and unknown genes or UK5_RS03685 | -
FRTT: Farnesyltranstransferase | Farnesyl diphosphate + Isopentenyl diphosphate => 2-trans,6-trans,10-trans-geranylgeranyl diphosphate(3-) + Diphosphate | cytosol | 2.5.1.29 | UK5_RS14460 or UK5_RS14455 | -
FT: Farnesyltranstransferase (Trans, Trans, Cis-Geranylgeranyl Diphosphate-Generating) | Farnesyl diphosphate + Isopentenyl diphosphate => Diphosphate + trans,trans,cis-Geranylgeranyl diphosphate | cytosol | 2.5.1.- | UK5_RS09440 | -
SQLE: Squalene epoxidase (nad[c]) | proton + Nicotinamide adenine dinucleotide - reduced + O2 + squalene => (S)-2,3-epoxysqualene + Water + Nicotinamide adenine dinucleotide | cytosol | - | E6A31_RS04150 | -